Pentose and glucuronate interconversions in [Clostridium] saccharolyticum WM1
Subsystem of KBase model GCF_000144625.1, a genome-scale metabolic model of [Clostridium] saccharolyticum WM1. It holds 10 reactions and 14 genes.
The model file names no subsystems; reactions are grouped by the subsystem or pathway that their identifiers have in BiGG, VMH, KEGG or MetaCyc, so a group may be only a fragment of its pathway.

- ATP + D-Lyxulose ⇌ ADP + H+ + D-Xylulose5-phosphate in the cytosol. ATP:D-xylulose 5-phosphotransferase (EC 2.7.1.17), encoded by CLOSA_RS10500 and CLOSA_RS07405 and CLOSA_RS06920.
- L-ribulose-5-phosphate ⇌ D-Xylulose5-phosphate in the cytosol. L-ribulose-5-phosphate 4-epimerase (EC 5.1.3.4), encoded by CLOSA_RS10060 and CLOSA_RS03565.
- ATP + D-Ribulose ⇌ ADP + H+ + D-Ribulose5-phosphate in the cytosol. ATP:D-ribulose 5-phosphotransferase (EC 2.7.1.16, 2.7.1.47), encoded by CLOSA_RS10495 and CLOSA_RS03560.
- L-Arabinose ⇌ L-Ribulose in the cytosol. L-Arabinose aldose-ketose-isomerase (EC 5.3.1.4), encoded by CLOSA_RS03555.
- ATP + L-Ribulose ⇌ ADP + H+ + L-ribulose-5-phosphate in the cytosol. ATP:L-ribulose 5-phosphotransferase (EC 2.7.1.16), encoded by CLOSA_RS10495 and CLOSA_RS03560.
- D-Galacturonate ⇌ D-Tagaturonate in the cytosol. D-Galacturonate aldose-ketose-isomerase (EC 5.3.1.12), encoded by CLOSA_RS08370.
- NAD + D-Altronate ⇌ NADH + H+ + D-Tagaturonate in the cytosol. D-Altronate:NAD+ 3-oxidoreductase (EC 1.1.1.58), encoded by CLOSA_RS05610.
- NAD + D-Mannonate ⇌ NADH + H+ + D-Fructuronate in the cytosol. D-Mannonate:NAD+ 5-oxidoreductase (EC 1.1.1.57), encoded by CLOSA_RS08225 and CLOSA_RS15390.
- Glucuronate ⇌ D-Fructuronate in the cytosol. D-glucuronate aldose-ketose-isomerase (EC 5.3.1.12), encoded by CLOSA_RS08370.
- D-Mannonate → H2O + 2-keto-3-deoxygluconate in the cytosol. D-mannonate hydro-lyase (EC 4.2.1.8), encoded by CLOSA_RS08220 and CLOSA_RS15395.